superpathway of chorismate metabolism in Ruminococcus sp. UBA6407
Subsystem of 1947433.0 (lanl/friendlyNets), a genome-scale metabolic model of Ruminococcus sp. UBA6407. It holds 4 reactions and 1 gene.
The model file names no subsystems; reactions are grouped by the subsystem or pathway that their identifiers have in BiGG, VMH, KEGG or MetaCyc, so a group may be only a fragment of its pathway.

1. GTP 7,8-8,9-dihydrolase (rxn00299_c0), EC 3.5.4.16
   H2O + GTP => Formate + H+ + 7,8-Dihydroneopterin 3'-triphosphate  (cytosol)
   Genes: MCR5729187.1

2. 1,4-dihydroxy-2-naphthoate octaprenyltransferase (rxn08333_c0), EC 2.5.1.74
   1-4-Dihydroxy-2-naphthoate + Farnesylfarnesylgeraniol => 2-Demethylmenaquinol 8 + CO2 + PPi  (cytosol)

3. S-adenosylmethione:2-demthylmenaquinole methyltransferase (menaquinone 8) (rxn08130_c0), EC 2.1.1.163
   S-Adenosyl-L-methionine + 2-Demethylmenaquinol 8 => S-Adenosyl-homocysteine + H+ + Menaquinol 8  (cytosol)

4. 5-demethylubiquinone-8 methyltransferase (rxn40674_c0), EC 2.1.1.64
   S-Adenosyl-L-methionine + 2-Octaprenyl-3-methyl-5-hydroxy-6-methoxy-1,4-benzoquinone => S-Adenosyl-homocysteine + H+ + Ubiquinol-8  (cytosol)